Inositol phosphate metabolism in Stenotrophomonas maltophilia JV3
Subsystem of Path2Models BMID000000141498, a genome-scale metabolic model of Stenotrophomonas maltophilia JV3. It holds 8 reactions and 5 genes.
The model assigns no subsystems; reactions are grouped by the KEGG pathway of their KEGG reaction, so a group may be only a fragment of its pathway. Arrows are two-way because the pipeline did not curate directions.

1. D-glyceraldehyde-3-phosphate aldose-ketose-isomerase, EC 5.3.1.1
   glycerone phosphate ⇌ D-glyceraldehyde 3-phosphate  (intracellular)
   Genes: BurJV3_2858
   KEGG R01015

2. 1D-myo-Inositol 3-phosphate phosphohydrolase, EC 3.1.3.25
   H2O + 1D-myo-inositol 3-phosphate(2-) ⇌ myo-inositol + phosphate  (intracellular)
   Genes: BurJV3_2763
   KEGG R01187

3. 1D-myo-Inositol 4-phosphate phosphohydrolase, EC 3.1.3.25
   H2O + 1D-myo-inositol 4-phosphate(2-) ⇌ myo-inositol + phosphate  (intracellular)
   Genes: BurJV3_2763
   KEGG R01186

4. 1D-myo-Inositol 1-phosphate phosphohydrolase, EC 3.1.3.25
   H2O + 1D-myo-inositol 1-phosphate(2-) ⇌ myo-inositol + phosphate  (intracellular)
   Genes: BurJV3_2763
   KEGG R01185

5. myo-Inositol-hexakisphosphate 3-phosphohydrolase, EC 3.1.3.62, 3.1.3.8
   H2O + 1D-myo-inositol hexakisphosphate ⇌ 1D-myo-inositol 1,2,4,5,6-pentakisphosphate(10-) + phosphate  (intracellular)
   Genes: BurJV3_1607
   KEGG R03371

6. 1-Phosphatidyl-D-myo-inositol inositolphosphohydrolase, EC 3.1.4.3, 4.6.1.13
   H2O + a 1-phosphatidyl-1D-myo-inositol ⇌ 1,2-diacyl-sn-glycerol + 1D-myo-inositol 1-phosphate(2-)  (intracellular)
   Genes: BurJV3_1543
   KEGG R03332

7. 3-Oxopropanoate:NAD+ oxidoreductase (decarboxylating, CoA-acetylating), EC 1.2.1.-, 1.2.1.18, 1.2.1.27
   CoA + 3-oxopropanoate + NAD(+) ⇌ NADH(2-) + CO(2) + acetyl-CoA(4-)  (intracellular)
   Genes: BurJV3_0220
   KEGG R00705

8. 3-Oxopropanoate:NADP+ oxidoreductase (decarboxylating, CoA-acetylating), EC 1.2.1.-, 1.2.1.18
   CO(2) + acetyl-CoA(4-) + NADPH ⇌ CoA + 3-oxopropanoate + NADP(+)  (intracellular)
   Genes: BurJV3_0220
   KEGG R00706